glu_ana (SBRG/MetPath): Glyoxylate Metabolism
Organism: Escherichia coli str. K-12 substr. MG1655
4 reactions and 4 genes.

reaction | equation | compartment | EC | gene rule | PMID
Glyoxalate carboligase | 2 Glyoxylate + H+ => 2-Hydroxy-3-oxopropanoate + CO2 | cytosol | 4.1.1.47 | gcl [b0507] | -
Glycerate kinase | ATP + (R)-Glycerate => 3-Phospho-D-glycerate + ADP + H+ | cytosol | 2.7.1.31 | glxK [b0514] | -
Glycolate dehydrogenase (NAD) | Glyoxylate + H+ + NADH => Glycolate + NAD+ | cytosol | 1.1.1.26, 1.1.1.29, 1.1.1.79 | ghrB [b3553] or ghrA [b1033] | -
Glycolate dehydrogenase (NADP) | Glyoxylate + H+ + NADPH => Glycolate + NADP+ | cytosol | 1.1.1.79 | ghrA [b1033] or ghrB [b3553] | -

Genes: gcl, glxK, ghrB, ghrA